One subsystem of AGORA2 Staphylococcus aureus M0279, a genome-scale metabolic model of Staphylococcus aureus M0279, version 2.01: 17 reactions and 16 genes.

1. ATP phosphoribosyltransferase, EC 2.4.2.17
   ATP + 5-Phospho-alpha-D-ribose 1-diphosphate → Diphosphate + 1-(5-Phosphoribosyl)-ATP  (cytosol)
   Genes: 1224926.3.2180_2.peg

2. phosphoribosyl-ATP pyrophosphatase, EC 3.6.1.31
   H2O + 1-(5-Phosphoribosyl)-ATP → H+ + Diphosphate + 1-(5-Phosphoribosyl)-AMP  (cytosol)
   Genes: 1224926.3.2172_5_4.peg

3. phosphoribosyl-AMP cyclohydrolase, EC 3.5.4.19
   H2O + 1-(5-Phosphoribosyl)-AMP → 1-(5-Phosphoribosyl)-5-[(5-phosphoribosylamino)methylideneamino]imidazole-4-carboxamide  (cytosol)
   Genes: 1224926.3.2172_5_4.peg

4. 1-(5-phosphoribosyl)-5-[(5-phosphoribosylamino)methylideneamino)imidazole-4-carboxamide isomerase, EC 5.3.1.16
   1-(5-Phosphoribosyl)-5-[(5-phosphoribosylamino)methylideneamino]imidazole-4-carboxamide ⇌ 5-[(5-phospho-1-deoxyribulos-1-ylamino)methylideneamino]-1-(5-phosphoribosyl)imidazole-4-carboxamide  (cytosol)
   Genes: 1224926.3.2174_6.peg

5. Imidazole-glycerol-3-phosphate synthase, EC 2.4.2.-
   L-glutamine + 5-[(5-phospho-1-deoxyribulos-1-ylamino)methylideneamino]-1-(5-phosphoribosyl)imidazole-4-carboxamide → 5-Amino-1-(5-Phospho-D-ribosyl)imidazole-4-carboxamide + D-erythro-1-(Imidazol-4-yl)glycerol 3-phosphate + L-glutamate + H+  (cytosol)
   Genes: 1224926.3.2175_7.peg

6. imidazoleglycerol-phosphate dehydratase, EC 4.2.1.19
   D-erythro-1-(Imidazol-4-yl)glycerol 3-phosphate → H2O + 3-(Imidazol-4-yl)-2-oxopropyl phosphate  (cytosol)
   Genes: 1224926.3.2176_8.peg

7. Histidinol-phosphate aminotransferase (EC 2.6.1.9)
   2-Oxoglutarate + L-Histidinol phosphate ⇌ L-glutamate + 3-(Imidazol-4-yl)-2-oxopropyl phosphate  (cytosol)
   Genes: B959_RS14955 and B959_RS05175

8. histidinol-phosphatase, EC 3.1.3.15
   H2O + L-Histidinol phosphate → L-Histidinol + phosphate  (cytosol)

9. histidinol dehydrogenase, EC 1.1.1.23
   H2O + L-Histidinol + 2 NAD+ → 3 H+ + L-histidine + 2 NADH  (cytosol)
   Genes: 1224926.3.2178_15.peg

10. Histidase, EC 4.3.1.3
   L-histidine → Ammonium + Urocanate  (cytosol)
   Genes: B959_RS15170

11. Urocanase, EC 4.2.1.49
   H2O + Urocanate → 4-Imidazolone-5-propanoate  (cytosol)
   Genes: B959_RS13270

12. Imidazolonepropionase, EC 3.5.2.7
   4-Imidazolone-5-propanoate + H2O → N-Formimidoyl-L-glutamate + H+  (cytosol)
   Genes: B959_RS13265

13. formimidoylglutamase, EC 3.5.3.8
   N-Formimidoyl-L-glutamate + H2O + H+ → Formamide + L-glutamate  (cytosol)
   Genes: B959_RS13285

14. L-histidinol:NAD+ oxidoreductase
   L-Histidinol + NAD+ ⇌ H+ + L-Histidinal + NADH  (cytosol)
   Genes: B959_RS14960

15. L-histidinal:NAD+ oxidoreductase
   H2O + L-Histidinal + NAD+ → 2 H+ + L-histidine + NADH  (cytosol)
   Genes: B959_RS14960

16. Imidazole Acetaldeyde Dehydrogenase, EC 1.2.1.3
   H2O + imidazole-4-acetaldehyde + NAD+ → 2 H+ + imidazol-4-ylacetate + NADH  (cytosol)
   Genes: B959_RS12250 or B959_RS11365

17. iad[c] amidohydrolase, EC 3.5.1.4
   H2O + Indole-3-acetamide → indole-3-acetate + Ammonium  (cytosol)
   Genes: B959_RS11800

Subsystem: Histidine metabolism